One subsystem of lane121s003968_megahit (franciscozorrilla/soil_auxo), a genome-scale metabolic model of an organism or community that the file does not name: 3 reactions and 6 genes.
The model file names no subsystems; reactions are grouped by the subsystem or pathway that their identifiers have in BiGG, VMH, KEGG or MetaCyc, so a group may be only a fragment of its pathway.

1. L-arginine transport via ABC system, EC 3.6.3.21
   L-Arginine [extracellular space] + ATP [cytosol] + H2O [cytosol] => ADP [cytosol] + L-Arginine [cytosol] + H+ [cytosol] + Phosphate [cytosol]
   Genes: k141_172_flag_0_multi_280_9733_len_876979_128 and k141_172_flag_0_multi_280_9733_len_876979_129 and k141_172_flag_0_multi_280_9733_len_876979_130
   Rhea 29879, 29880; MetaNetX MNXR95952

2. Raffinose transport via ABC system (import)
   ATP [cytosol] + H2O [cytosol] + Raffinose [extracellular space] => ADP [cytosol] + H+ [cytosol] + Phosphate [cytosol] + Raffinose [cytosol]
   MetaNetX MNXR103417

3. L-threonine transport via ABC system
   ATP [cytosol] + H2O [cytosol] + L-Threonine [extracellular space] => ADP [cytosol] + H+ [cytosol] + Phosphate [cytosol] + L-Threonine [cytosol]
   Genes: k141_38_flag_0_multi_252_0980_len_494778_31 and k141_38_flag_0_multi_252_0980_len_494778_32 and k141_38_flag_0_multi_252_0980_len_494778_33
   MetaNetX MNXR104849

Subsystem: ATP-driven transport